Methionine and cysteine metabolism in Escherichia coli BCE030 MS 09
Subsystem of AGORA2 Escherichia coli BCE030 MS 09, a genome-scale metabolic model of Escherichia coli BCE030 MS 09, version 2.01. It holds 27 reactions and 35 genes.

1. Methyltransferase, EC 2.1.1.-
   5 Methyltetrahydropteroyltri L glutamate + S-Adenosyl-L-homocysteine + H+ <=> S-Adenosyl-L-methionine + Tetrahydropteroyltri L glutamate  (cytosol)
   Genes: ECBCE030MS09_RS04685 or WP_000153907.1
   MetaNetX MNXR29256

2. S-adenosyl-L-methionine:S-adenosyl-L-methionine 3-amino-3-carboxypropyltransferase
   3 S-Adenosyl-L-methionine <=> 3 5-Methylthioadenosine + 4 H+ + Nicotianamine  (cytosol)
   Genes: ECBCE030MS09_RS12140

3. S-adenosylhomocysteine nucleosidase reversible, EC 3.2.2.9
   S-Adenosyl-L-homocysteine + H2O <=> Adenine + S-Ribosyl-L-homocysteine  (cytosol)
   Genes: ECBCE030MS09_RS23085 and ECBCE030MS09_RS23085
   MetaNetX MNXR579

4. S-ribosylhomocysteine cleavage enzyme, EC 4.4.1.21
   S-Ribosyl-L-homocysteine => 4,5-dihydroxy-2,3-pentanedione + L-homocysteine  (cytosol)
   Genes: WP_001130211.1 or ECBCE030MS09_RS10700
   MetaNetX MNXR4623

5. Cystathionine Beta-Synthase, EC 4.2.1.22
   L-homocysteine + L-serine => L-cystathionine + H2O  (cytosol)
   Genes: 1116116.3.2591_5.peg or 1116116.3.2600_7.peg
   Rhea 10115; KEGG R01290; MetaNetX MNXR97019

6. cystathionine b-lyase, EC 4.4.1.8
   L-cystathionine + H2O => L-homocysteine + Ammonium + Pyruvate  (cytosol)
   Genes: ECBCE030MS09_RS08895
   MetaNetX MNXR93712

7. Methionine Synthase, EC 2.1.1.13
   5-Methyltetrahydrofolate + L-homocysteine => H+ + L-methionine + 5,6,7,8-Tetrahydrofolate  (cytosol)
   Genes: 1116116.3.4418.peg
   Rhea 11175; KEGG R00946; MetaNetX MNXR101481

8. Methionine Adenosyltransferase, EC 2.5.1.6
   ATP + H2O + L-methionine => S-Adenosyl-L-methionine + phosphate + Diphosphate  (cytosol)
   Genes: ECBCE030MS09_RS09495
   Rhea 21083; KEGG R00177; MetaNetX MNXR101407

9. methionine g lyase, EC 4.4.1.11
   H2O + L-methionine => 2-Oxobutanoate + Methanethiol + Ammonium  (cytosol)
   Genes: ECBCE030MS09_RS14545
   MetaNetX MNXR83302

10. O-succinylhomoserine lyase (elimination), reversible, EC 4.2.99.9
   H2O + O-Succinyl-L-homoserine <=> 2-Oxobutanoate + H+ + Ammonium + Succinate  (cytosol)
   Genes: ECBCE030MS09_RS04155 or WP_001417137.1
   MetaNetX MNXR84197

11. O-succinylhomoserine lyase reversible, EC 4.2.99.9
   L-cysteine + O-Succinyl-L-homoserine <=> L-cystathionine + H+ + Succinate  (cytosol)
   Genes: WP_001417137.1 or ECBCE030MS09_RS04155
   MetaNetX MNXR15065

12. L-methionine methanethiol-lyase
   L-methionine <=> 2-Aminobut-2-enoate + Methanethiol  (cytosol)
   Genes: ECBCE030MS09_RS14545

13. L-methionine-S-oxide reductase, reversible, EC 1.8.4.13, 1.8.4.14
   L-Methionine Sulfoxide + Reduced thioredoxin <=> H2O + L-methionine + Oxidized thioredoxin  (cytosol)
   Genes: ECBCE030MS09_RS02800
   MetaNetX MNXR83306

14. cysteine synthase (Thiosulfate), EC 2.5.1.47
   O-Acetyl-L-serine + Reduced thioredoxin + thiosulfate(2-) <=> Acetate + L-cysteine + H+ + Sulfite + Oxidized thioredoxin  (cytosol)
   Genes: ECBCE030MS09_RS12140
   MetaNetX MNXR82091

15. Cysteine Desulfhydrase, EC 4.4.1.1
   L-cysteine + H2O => Hydrogen sulfide + Ammonium + Pyruvate  (cytosol)
   Genes: ECBCE030MS09_RS08895
   MetaNetX MNXR82085

16. cysteine synthase, EC 2.5.1.47
   O-Acetyl-L-serine + Hydrogen sulfide => Acetate + L-cysteine + H+  (cytosol)
   Genes: 1116116.3.2591_5.peg or 1116116.3.2600_7.peg
   MetaNetX MNXR30965

17. O-Acetyl-L-homoserine succinate-lyase (adding cysteine), EC 2.5.1.48
   O-Acetyl-L-homoserine + L-cysteine => Acetate + L-cystathionine + H+  (cytosol)
   Genes: 1116116.3.4348.peg
   MetaNetX MNXR79604

18. 3-sulfolactate bisulfite-lyase
   3-Sulfolactate <=> H+ + Pyruvate + Sulfite  (cytosol)
   Genes: ECBCE030MS09_RS16025 or WP_001397342.1

19. 3-Mercaptopyruvate:Cyanide Sulfurtransferase, EC 2.8.1.2
   3-mercaptopyruvate + Sulfite => Pyruvate + thiosulfate(2-)  (cytosol)
   Genes: WP_000951213.1 or ECBCE030MS09_RS20060
   Rhea 21743; KEGG R03105

20. 5 methyltetrahydropteroyltriglutamate homocysteine S methyltransferase, EC 2.1.1.14
   5 Methyltetrahydropteroyltri L glutamate + L-homocysteine => L-methionine + Tetrahydropteroyltri L glutamate  (cytosol)
   Genes: 1116116.3.4234_18.peg
   MetaNetX MNXR7613

21. homoserine O-succinyltransferase, EC 2.3.1.46
   L-homoserine + Succinyl-CoA => CoA + O-Succinyl-L-homoserine  (cytosol)
   Genes: 1116116.3.4411.peg
   MetaNetX MNXR3051

22. 3-Mercaptolactate:NAD+ Oxidoreductase, EC 1.1.1.27
   3-Mercaptolactate + NAD+ <=> H+ + 3-mercaptopyruvate + NADH  (cytosol)
   Genes: ECBCE030MS09_RS05830
   MetaNetX MNXR69411

23. 3-Mercaptopyruvate Sulfurtransferase, EC 2.8.1.2
   hydrogen cyanide + 3-mercaptopyruvate => H+ + Pyruvate + thiocyanate  (cytosol)
   Genes: ECBCE030MS09_RS20060 or WP_000951213.1
   KEGG R03106; MetaNetX MNXR101422

24. RE3009C
   Phosphoadenosine phosphosulfate + Reduced thioredoxin => 2 H+ + adenosine 3,5-bismonophosphate(4-) + Sulfite + Oxidized thioredoxin  (cytosol)
   Genes: (unknown gene and ECBCE030MS09_RS10335) or WP_001416376.1
   MetaNetX MNXR83571

25. Serine acetyltransferase (EC 2.3.1.30)
   Acetyl-CoA + L-serine => O-Acetyl-L-serine + CoA  (cytosol)
   Genes: 1116116.3.1836_1.peg or 1116116.3.1837_1.peg or 1116116.3.361_4.peg or 1116116.3.3994_1.peg
   MetaNetX MNXR4808

26. 2-keto-4-methylthiobutyrate transamination, EC 2.6.1.5, 2.6.1.57
   2-keto-4-methylthiobutyrate + L-glutamate => 2-Oxoglutarate + L-methionine  (cytosol)
   Genes: ECBCE030MS09_RS21075
   KEGG R07396; MetaNetX MNXR95923

27. L-Serine Ammonia-Lyase Ec:4.3.1.17
   L-serine => Ammonium + Pyruvate  (cytosol)
   Genes: WP_000624298.1 or WP_000622130.1 or ((ECBCE030MS09_RS10150 or ECBCE030MS09_RS08405 or ECBCE030MS09_RS15085) and (ECBCE030MS09_RS08405 or ECBCE030MS09_RS10150 or ECBCE030MS09_RS15085))
   MetaNetX MNXR84190